382_genome (pavan-kumar-s/community_modelling): fatty acid alpha-oxidation II
Organism: an organism or community that the file does not name
57 reactions and 16 genes.

1. 2,5-dioxopentanoate:NADP+ 5-oxidoreductase, EC 1.2.1.3, 1.1.1.70
   H2O + NADP + 2,5-Dioxopentanoate <=> 2 H+ + 2-Oxoglutarate + NADPH  (cytosol)
   Genes: NODE_1_2304621_2303086 or NODE_1_3634426_3632957 or NODE_1_39942_41363 or NODE_1_1273578_1275023 or NODE_1_16420_17856 or NODE_1_124058_122715

2. Formyl-CoA hydrolase, EC 3.1.2.10
   H2O + Formyl-CoA => 2 H+ + CoA + Formate  (cytosol)

3. Acetaldehyde:NAD+ oxidoreductase, EC 1.2.1.3, 1.1.1.70
   H2O + NAD + Acetaldehyde => 2 H+ + NADH + Acetate  (cytosol)
   Genes: NODE_1_2304621_2303086 or NODE_1_3634426_3632957 or NODE_1_39930_41360 or NODE_1_1273566_1275023 or NODE_1_16390_17853 or NODE_1_124118_122715

4. 3-aminopropanal:NAD+ oxidoreductase, EC 1.2.1.19, 1.5.1.35
   2 H+ + NADH + beta-Alanine <=> H2O + NAD + 3-Aminopropanal  (cytosol)
   Genes: NODE_1_2304621_2303086 or NODE_1_3634426_3632957 or NODE_1_39930_41360 or NODE_1_1273566_1275023 or NODE_1_16390_17853 or NODE_1_124118_122715

5. Butanoate:CoA ligase (AMP-forming), EC 6.2.1.3
   ATP + CoA + Butyrate => PPi + H+ + AMP + Butyryl-CoA  (cytosol)
   Genes: NODE_1_369356_367674

6. Palmitate:CoA ligase (AMP-forming), EC 6.2.1.3
   ATP + CoA + Palmitate => PPi + H+ + AMP + Palmitoyl-CoA  (cytosol)
   Genes: NODE_1_369356_367674

7. D-Glyceraldehyde:NAD+ oxidoreductase, EC 1.2.1.3, 1.1.1.70
   H2O + NAD + D-Glyceraldehyde => 2 H+ + NADH + Glycerate  (cytosol)
   Genes: NODE_1_2304621_2303086 or NODE_1_3634426_3632957 or NODE_1_39942_41363 or NODE_1_1273578_1275023 or NODE_1_16420_17856

8. 4-Aminobutyraldehyde:NAD+ oxidoreductase, EC 1.2.1.3, 1.1.1.70
   H2O + NADP + 4-Aminobutanal => 2 H+ + NADPH + GABA  (cytosol)
   Genes: NODE_1_2304621_2303086 or NODE_1_3634426_3632957 or NODE_1_39942_41363 or NODE_1_1273578_1275023 or NODE_1_16420_17856

9. 4-aminobutanal:NAD+ 1-oxidoreductase, EC 1.2.1.19, 1.5.1.35
   H2O + NAD + 4-Aminobutanal => 2 H+ + NADH + GABA  (cytosol)
   Genes: NODE_1_2304621_2303086 or NODE_1_3634426_3632957 or NODE_1_39942_41363 or NODE_1_1273578_1275023 or NODE_1_16420_17856

10. Indole-3-acetaldehyde:NAD+ oxidoreductase, EC 1.2.1.3, 1.1.1.70
   H2O + NAD + Indoleacetaldehyde <=> 2 H+ + NADH + Indoleacetate  (cytosol)
   Genes: NODE_1_2304621_2303086 or NODE_1_3634426_3632957 or NODE_1_39942_41363 or NODE_1_1273578_1275023 or NODE_1_16420_17856

11. 2-Propyn-1-al:NAD+ oxidoreductase, EC 1.2.1.3, 1.1.1.70
   H2O + NAD + 2-Propyn-1-al <=> 2 H+ + NADH + Propynoate  (cytosol)
   Genes: NODE_1_2304621_2303086 or NODE_1_3634426_3632957 or NODE_1_39942_41363 or NODE_1_1273578_1275023 or NODE_1_16420_17856

12. D-Glucuronolactone:NAD+ oxidoreductase, EC 1.2.1.3, 1.1.1.70
   2 H2O + NAD + Glucurone => 3 H+ + NADH + D-Glucarate  (cytosol)
   Genes: NODE_1_2304621_2303086 or NODE_1_3634426_3632957 or NODE_1_39942_41363 or NODE_1_1273578_1275023 or NODE_1_16420_17856

13. 4-Trimethylammoniobutanal:NAD+ 1-oxidoreductase, EC 1.2.1.3, 1.1.1.70
   H2O + NAD + 4-Trimethylammoniobutanal <=> 2 H+ + NADH + gamma-butyrobetaine  (cytosol)
   Genes: NODE_1_2304621_2303086 or NODE_1_39921_41357 or NODE_1_3634426_3632957 or NODE_1_1273578_1275023 or NODE_1_124061_122715 or NODE_1_16420_17856

14. 3,4-Dihydroxyphenylacetaldehyde:NAD+ oxidoreductase, EC 1.2.1.3, 1.1.1.70
   H2O + NAD + Protocatechuatealdehyde <=> 2 H+ + NADH + Homoprotocatechuate  (cytosol)
   Genes: NODE_1_2304621_2303086 or NODE_1_3634432_3632990 or NODE_1_39939_41363 or NODE_1_1273566_1275023 or NODE_1_16390_17853 or NODE_1_124088_122718

15. (S)-Methylmalonate semialdehyde:NAD+ oxidoreductase, EC 1.2.1.3, 1.1.1.70
   H2O + NAD + 3-Oxo-2-methylpropanoate <=> 2 H+ + NADH + Methylmalonate  (cytosol)
   Genes: NODE_1_2304621_2303086 or NODE_1_3634426_3632957 or NODE_1_39942_41363 or NODE_1_1273578_1275023 or NODE_1_16420_17856

16. Imidazole acetaldehyde:NAD+ oxidoreductase, EC 1.2.1.3, 1.1.1.70
   H2O + NAD + Imidazole acetaldehyde <=> 2 H+ + NADH + 4-Imidazoleacetate  (cytosol)
   Genes: NODE_1_2304621_2303086 or NODE_1_3634426_3632957 or NODE_1_39942_41363 or NODE_1_1273578_1275023 or NODE_1_16420_17856

17. 3alpha,7alpha-Dihydroxy-5beta-cholestan-26-al:NAD+ oxidoreductase, EC 1.2.1.3, 1.1.1.70
   H2O + NAD + 3alpha,7alpha-Dihydroxy-5beta-cholestan-26-al <=> 2 H+ + NADH + 3alpha,7alpha-Dihydroxy-5beta-cholestanate  (cytosol)
   Genes: NODE_1_2304621_2303086 or NODE_1_3634426_3632957 or NODE_1_39942_41363 or NODE_1_1273578_1275023 or NODE_1_16420_17856

18. 3,4-Dihydroxymandelaldehyde:NAD+ oxidoreductase, EC 1.2.1.3, 1.1.1.70
   H2O + NAD + 3,4-Dihydroxymandelaldehyde <=> 2 H+ + NADH + Dihydroxymandelic acid  (cytosol)
   Genes: NODE_1_2304621_2303086 or NODE_1_3634426_3632957 or NODE_1_39930_41360 or NODE_1_1273566_1275023 or NODE_1_16390_17853 or NODE_1_124118_122715

19. 3-Methoxy-4-hydroxyphenylglycolaldehyde:NAD+ oxidoreductase, EC 1.2.1.3, 1.1.1.70
   H2O + NAD + 3-Methoxy-4-hydroxyphenylglycolaldehyde <=> 2 H+ + NADH + Vanillylmandelic acid  (cytosol)
   Genes: NODE_1_2304621_2303086 or NODE_1_3634426_3632957 or NODE_1_39930_41360 or NODE_1_1273566_1275023 or NODE_1_16390_17853 or NODE_1_124118_122715

20. 5-Hydroxyindoleacetaldehyde:NAD+ oxidoreductase, EC 1.2.1.3, 1.1.1.70
   H2O + NAD + 5-Hydroxyindoleacetaldehyde <=> 2 H+ + NADH + 5-Hydroxyindoleacetate  (cytosol)
   Genes: NODE_1_2304621_2303086 or NODE_1_3634426_3632957 or NODE_1_39942_41363 or NODE_1_1273578_1275023 or NODE_1_16420_17856

21. N4-Acetylaminobutanal:NAD+ oxidoreductase, EC 1.2.1.3, 1.1.1.70
   H2O + NAD + N4-Acetylaminobutanal <=> 2 H+ + NADH + 4-Acetamidobutanoate  (cytosol)
   Genes: NODE_1_2304621_2303086 or NODE_1_3634426_3632957 or NODE_1_39942_41363 or NODE_1_1273578_1275023 or NODE_1_16420_17856

22. Chloroacetaldehyde:NAD+ oxidoreductase, EC 1.2.1.3, 1.1.1.70
   H2O + NAD + 2-Chloroethanal <=> 2 H+ + NADH + Chloroacetic acid  (cytosol)
   Genes: NODE_1_2304621_2303086 or NODE_1_3634426_3632957 or NODE_1_39942_41363 or NODE_1_1273578_1275023 or NODE_1_16420_17856

23. Aldehyde:NAD+ oxidoreductase, EC 1.2.1.3, 1.1.1.70
   H2O + NAD + Perillaldehyde <=> 2 H+ + NADH + Perillic acid  (cytosol)
   Genes: NODE_1_2304621_2303086 or NODE_1_3634426_3632957 or NODE_1_39942_41363 or NODE_1_1273578_1275023 or NODE_1_16420_17856

24. FACOAL140(ISO), EC 6.2.1.3
   ATP + CoA + fa1 => PPi + AMP + fa1coa  (cytosol)
   Genes: NODE_1_369356_367674

25. FACOAL150(anteiso), EC 6.2.1.3
   ATP + CoA + fa4 => PPi + AMP + fa4coa  (cytosol)
   Genes: NODE_1_369356_367674

26. FACOAL150(ISO), EC 6.2.1.3
   ATP + CoA + fa3 => PPi + AMP + fa3coa  (cytosol)
   Genes: NODE_1_369356_367674

27. FACOAL160(ISO), EC 6.2.1.3
   ATP + CoA + fa6 => PPi + AMP + fa6coa  (cytosol)
   Genes: NODE_1_369356_367674

28. FACOAL170(anteiso), EC 6.2.1.3
   ATP + CoA + fa12 => PPi + AMP + fa12coa  (cytosol)
   Genes: NODE_1_369356_367674

29. FACOAL170(ISO), EC 6.2.1.3
   ATP + CoA + fa11 => PPi + AMP + fa11coa  (cytosol)
   Genes: NODE_1_369356_367674

30. acyl-coenzyme A ligase, EC 6.2.1.3
   ATP + CoA + Myristic acid => PPi + H+ + AMP + Myristoyl-CoA  (cytosol)
   Genes: NODE_1_369356_367674

31. fatty-acid-CoA ligase (decanoate transport via vectoral Co-A coupling), EC 6.2.1.3
   ATP [cytosol] + CoA [cytosol] + H+ [extracellular space] + Decanoate [extracellular space] => PPi [cytosol] + 2 H+ [cytosol] + AMP [cytosol] + Decanoyl-CoA [cytosol]
   Genes: NODE_1_369356_367674

32. fatty-acid-CoA ligase (dodecanoate transport via vectoral Co-A coupling), EC 6.2.1.3
   ATP [cytosol] + CoA [cytosol] + H+ [extracellular space] + ddca [extracellular space] => PPi [cytosol] + 2 H+ [cytosol] + AMP [cytosol] + Lauroyl-CoA [cytosol]
   Genes: NODE_1_369356_367674

33. fatty-acid-CoA ligase (tetradecanoate transport via vectoral Co-A coupling), EC 6.2.1.3
   ATP [cytosol] + CoA [cytosol] + H+ [extracellular space] + Myristic acid [extracellular space] => PPi [cytosol] + 2 H+ [cytosol] + AMP [cytosol] + Myristoyl-CoA [cytosol]
   Genes: NODE_1_369356_367674

34. fatty-acid-CoA ligase (tetradecenoate transport via vectoral Co-A coupling), EC 6.2.1.3
   ATP [cytosol] + CoA [cytosol] + H+ [extracellular space] + tetradecenoate [extracellular space] => PPi [cytosol] + H+ [cytosol] + AMP [cytosol] + Tetradecenoyl-CoA [cytosol]
   Genes: NODE_1_369356_367674

35. fatty-acid-CoA ligase (hexadecanoate transport via vectoral Co-A coupling), EC 6.2.1.3
   ATP [cytosol] + CoA [cytosol] + H+ [extracellular space] + Palmitate [extracellular space] => PPi [cytosol] + 2 H+ [cytosol] + AMP [cytosol] + Palmitoyl-CoA [cytosol]
   Genes: NODE_1_369356_367674

36. fatty-acid-CoA ligase (hexadecenoate transport via vectoral Co-A coupling), EC 6.2.1.3
   ATP [cytosol] + CoA [cytosol] + H+ [extracellular space] + hexadecenoate [extracellular space] => PPi [cytosol] + H+ [cytosol] + AMP [cytosol] + Hexadecenoyl-CoA [cytosol]
   Genes: NODE_1_369356_367674

37. fatty-acid-CoA ligase (octadecanoate transport via vectoral Co-A coupling), EC 6.2.1.3
   ATP [cytosol] + CoA [cytosol] + H+ [extracellular space] + ocdca [extracellular space] => PPi [cytosol] + 2 H+ [cytosol] + AMP [cytosol] + strcoa [cytosol]
   Genes: NODE_1_369356_367674

38. fatty-acid-CoA ligase (octadecenoate transport via vectoral Co-A coupling), EC 6.2.1.3
   ATP [cytosol] + CoA [cytosol] + H+ [extracellular space] + octadecenoate [extracellular space] => PPi [cytosol] + H+ [cytosol] + AMP [cytosol] + Octadecenoyl-CoA [cytosol]
   Genes: NODE_1_369356_367674

39. fatty-acid-CoA ligase (hexanoate transport via vectoral Co-A coupling), EC 6.2.1.3
   ATP [cytosol] + CoA [cytosol] + H+ [extracellular space] + Hexanoate [extracellular space] => PPi [cytosol] + 2 H+ [cytosol] + AMP [cytosol] + Hexanoyl-CoA [cytosol]
   Genes: NODE_1_369356_367674

40. fatty-acid-CoA ligase (octanoate transport via vectoral Co-A coupling), EC 6.2.1.3
   ATP [cytosol] + CoA [cytosol] + H+ [extracellular space] + octanoate [extracellular space] => PPi [cytosol] + 2 H+ [cytosol] + AMP [cytosol] + Octanoyl-CoA [cytosol]
   Genes: NODE_1_369356_367674

41. fatty-acid--CoA ligase (octadecynoate), EC 6.2.1.3
   ATP + CoA + octadecynoate => PPi + AMP + Octadecynoyl-CoA  (cytosol)
   Genes: NODE_1_369356_367674

42. acyl-coenzyme A ligase, EC 6.2.1.3
   ATP + CoA + ocdca => PPi + H+ + AMP + strcoa  (cytosol)
   Genes: NODE_1_369356_367674

43. acyl-coenzyme A ligase, EC 6.2.1.3
   ATP + CoA + ddca => PPi + H+ + AMP + Lauroyl-CoA  (cytosol)
   Genes: NODE_1_369356_367674

44. fatty-acid--CoA ligase (decanoate), peroxisomal, EC 6.2.1.3
   ATP + CoA + Decanoate => PPi + H+ + AMP + Decanoyl-CoA  (cytosol)
   Genes: NODE_1_369356_367674

45. 1-octanal dehydrogenase (NAD+), EC 1.2.1.3, 1.1.1.70
   H2O + NAD + octanal <=> 2 H+ + NADH + octanoate  (cytosol)
   Genes: NODE_1_2304621_2303086 or NODE_1_3634426_3632957 or NODE_1_39942_41363 or NODE_1_1273578_1275023 or NODE_1_16420_17856

46. octanoyl-CoA ligase, EC 6.2.1.3
   ATP + CoA + octanoate => PPi + H+ + AMP + Octanoyl-CoA  (cytosol)
   Genes: NODE_1_369356_367674

47. fatty aldehyde dehydrogenase, EC 1.2.1.3, 1.1.1.70
   H2O + NAD + 1-Octanal <=> 2 H+ + NADH + octanoate  (cytosol)
   Genes: NODE_1_2304621_2303086 or NODE_1_3634426_3632957 or NODE_1_39942_41363 or NODE_1_1273578_1275023 or NODE_1_16420_17856

48. fatty-acid--CoA ligase (Iso-C16:1), EC 6.2.1.3
   ATP + CoA + Fatty acid (Iso-C16:1) <=> PPi + H+ + AMP + Iso-C16:1 CoA  (cytosol)
   Genes: NODE_1_369356_367674

49. fatty-acid--CoA ligase (anteiso-C17:1), EC 6.2.1.3
   ATP + CoA + Fatty acid (Anteiso-C17:1) <=> PPi + H+ + AMP + Anteiso-C17:1 CoA  (cytosol)
   Genes: NODE_1_369356_367674

50. fatty-acid--CoA ligase (Iso-C17:1), EC 6.2.1.3
   ATP + CoA + Fatty acid (Iso-C17:1) <=> PPi + H+ + AMP + Iso-C17:1 CoA  (cytosol)
   Genes: NODE_1_369356_367674

51. fatty-acid--CoA ligase (Iso-C14:0), EC 6.2.1.3
   ATP + CoA + fa1 => PPi + AMP + Iso-C14:0 CoA  (cytosol)
   Genes: NODE_1_369356_367674

52. fatty-acid--CoA ligase (anteiso-C15:0), EC 6.2.1.3
   ATP + CoA + fa4 => PPi + AMP + Anteiso-C15:0 CoA  (cytosol)
   Genes: NODE_1_369356_367674

53. fatty-acid--CoA ligase (Iso-C15:0), EC 6.2.1.3
   ATP + CoA + fa3 => PPi + AMP + Iso-C15:0 CoA  (cytosol)
   Genes: NODE_1_369356_367674

54. fatty-acid--CoA ligase (Iso-C16:0), EC 6.2.1.3
   ATP + CoA + fa6 => PPi + AMP + Iso-C16:0 CoA  (cytosol)
   Genes: NODE_1_369356_367674

55. fatty-acid--CoA ligase (Iso-C17:0), EC 6.2.1.3
   ATP + CoA + fa11 => PPi + AMP + Iso-C17:0 CoA  (cytosol)
   Genes: NODE_1_369356_367674

56. acyl coa transferase (c18:1(c9)), EC 6.2.1.3
   ATP + CoA + Oleate => PPi + H+ + AMP + cis-octadec-9-enoyl-coa  (cytosol)
   Genes: NODE_1_369356_367674

57. 3-Butyn-1-al:NAD+ oxidoreductase, EC 1.2.1.3, 1.1.1.70
   H2O + NAD + 3-Butyn-1-al <=> 2 H+ + NADH + 3-Butynoate  (cytosol)
   Genes: NODE_1_2304621_2303086 or NODE_1_3634426_3632957 or NODE_1_39942_41363 or NODE_1_1273578_1275023 or NODE_1_16420_17856